One subsystem of Roseburia intestinalis L1 82 (maitevs/proyecto_redes), a genome-scale metabolic model of Roseburia intestinalis: 5 reactions and 5 genes.
The model file names no subsystems; reactions are grouped by the subsystem or pathway that their identifiers have in BiGG, VMH, KEGG or MetaCyc, so a group may be only a fragment of its pathway.

1. Adenosylcobinamide-phosphate synthase, EC 6.3.1.10
   Adenosyl-cobyric acid + D-1-Aminopropan-2-ol O-phosphate + ATP-energy → Adenosyl cobinamide phosphate + ADP + H+ + phosphate  (cytosol)
   Genes: 536231_5_2224_peg

2. Precorrin-5 C1-methyltransferase, EC 2.1.1.-
   S-Adenosyl-L-methionine + Cobalt-precorrin 5 + H2O → Acetaldehyde + S-Adenosyl-L-homocysteine + Cobalt-precorrin 6 + H+  (cytosol)
   Genes: 536231_5_peg_1569

3. Precorrin-6Y C5,15-methyltransferase (decarboxylating), EC 2.1.1.132
   2 S-Adenosyl-L-methionine + Cobalt-dihydro-precorrin 6 → 2 S-Adenosyl-L-homocysteine + CO2 + Cobalt-precorrin 8 + H+  (cytosol)
   Genes: 536231_5_1573_15_21_17_peg

4. Precorrin-8X methylmutase, EC 5.4.99.60
   Cobalt-precorrin 8 ⇌ Cobyrinate  (cytosol)
   Genes: 536231_5_1568_24_peg

5. Cob(II)yrinate a,c-diamide synthase (glutamine-hydrolysing)
   2 ATP-energy + Cobyrinate + 2 L-glutamine + H2O → 2 ADP + Cob(II)yrinate a,c diamide + 2 L-glutamate + H+ + Diphosphate  (cytosol)
   Genes: 536231_5_1574_27_peg

Genes: 536231_5_2224_peg, 536231_5_peg_1569, 536231_5_1573_15_21_17_peg, 536231_5_1568_24_peg, 536231_5_1574_27_peg

Subsystem: Vitamins and Cofactor Biosynthesis